Organism: Bos taurus
Category: Metabolic

## Reactions
1. NADH + Dihydroxyacetone phosphate + Hydrogen Ion => NAD + Glycerol 3-phosphate; catalyst: Glycerol-3-phosphate dehydrogenase [NAD(+)], cytoplasmic (GPD1)
2. Oleoyl-CoA + Glycerol 3-phosphate => Coenzyme A + LPA(18:1(9Z)/0:0); catalyst: Dihydroxyacetone phosphate acyltransferase (GNPAT)
3. Transport: LPA(18:1(9Z)/0:0) [Mitochondrial Outer Membrane] => LPA(18:1(9Z)/0:0) [Endoplasmic Reticulum Membrane]
4. LPA(18:1(9Z)/0:0) + gamma-Linolenoyl-CoA => Coenzyme A + PA(18:1(9Z)/18:3(6Z,9Z,12Z)); catalyst: 1-acyl-sn-glycerol-3-phosphate acyltransferase alpha (AGPAT1)
5. Water + PA(18:1(9Z)/18:3(6Z,9Z,12Z)) => DG(18:1(9Z)/18:3(6Z,9Z,12Z)/0:0) + Phosphate; catalyst: Lipin 1 (LPIN1)
6. DG(18:1(9Z)/18:3(6Z,9Z,12Z)/0:0) + Erucoyl-CoA => TG(18:1(9Z)/18:3(6Z,9Z,12Z)/22:1(13Z)) + Coenzyme A; catalyst: Diacylglycerol O-acyltransferase 1 (DGAT1)

## Linked pathways
Glycolysis via Dihydroxyacetone phosphate

## Proteins
Glycerol-3-phosphate dehydrogenase [NAD(+)], cytoplasmic (GPD1, Q5EA88); Dihydroxyacetone phosphate acyltransferase (GNPAT, A4IF87); Lipin 1 (LPIN1, E1BPE8); Diacylglycerol O-acyltransferase 1 (DGAT1, Q8MK44); 1-acyl-sn-glycerol-3-phosphate acyltransferase alpha (AGPAT1, Q95JH2)

## Metabolites
Coenzyme A; DG(18:1(9Z)/18:3(6Z,9Z,12Z)/0:0); Dihydroxyacetone phosphate; Erucoyl-CoA; Glycerol 3-phosphate; Hydrogen Ion; LPA(18:1(9Z)/0:0); NAD; NADH; Oleoyl-CoA; PA(18:1(9Z)/18:3(6Z,9Z,12Z)); Phosphate; TG(18:1(9Z)/18:3(6Z,9Z,12Z)/22:1(13Z)); Water; gamma-Linolenoyl-CoA

## Description
A triglyceride (TG, triacylglycerol, TAG, or triacylglyceride) is an ester derived from glycerol and three fatty acids. Triglycerides are the main constituents of body fat in humans and other animals, as well as vegetable fat. They are also present in the blood to enable the bidirectional transference of adipose fat and blood glucose from the liver, and are a major component of human skin oils (Wikipedia). De novo biosynthesis of triglycerides is also known as the phosphatidic acid pathway, and it is mainly associated with the liver and adipose tissue. All membrane-localized enzymes are coloured dark green in the image. First, dihydroxyacetone phosphate (or glycerone phosphate) from glycolysis is used by the cytosolic enzyme glycerol-3-phosphate dehydrogenase [NAD(+)] to synthesize sn-glycerol 3-phosphate. Second, the mitochondrial outer membrane enzyme glycerol-3-phosphate acyltransferase esterifies an acyl-group to the sn-1 position of sn-glycerol 3-phosphate to form 1-acyl-sn-glycerol 3-phosphate (lysophosphatidic acid or LPA). The next three steps are localized to the endoplasmic reticulum membrane. The enzyme 1-acyl-sn-glycerol-3-phosphate acyltransferase converts LPA into phosphatidic acid (1,2-diacyl-sn-glycerol 3-phosphate) by esterifying an acyl-group to the sn-2 position of the glycerol backbone. Next, magnesium-dependent phosphatidate phosphatase catalyzes the conversion of phosphatidic acid into diacylglycerol. Last, the enzyme diacylglycerol O-acyltransferase synthesizes triacylglycerol from diacylglycerol and a fatty acyl-CoA.

Pathway: De Novo Triacylglycerol Biosynthesis TG(18:1(9Z)/18:3(6Z,9Z,12Z)/22:1(13Z)) (SMP0075181, PW076197)